Pathway: Biosynthesis of secondary metabolites - Corynebacterium terpenotabidum (part 1 of 2)
KEGG pathway cter01110
Organism: Corynebacterium terpenotabidum (Prokaryotes > Bacteria > Actinomycetota > Corynebacterium)
The steps and any description are KEGG's general ones. This genome's genes are matched to them by orthology.
Class: Pathway map

Valine/isoleucine biosynthesis, pyruvate => valine / 2-oxobutanoate => isoleucine (module M00019, complete in this genome):
1. Pyruvate <=> (S)-2-Acetolactate. (S)-2-Acetolactate + CO2 <=> 2 Pyruvate (R00226, EC 2.2.1.6). Catalysed by acetolactate synthase I/II/III large subunit: A606_07195; acetolactate synthase I/III small subunit: ilvH (A606_07190).
2. (S)-2-Acetolactate <=> 3-Hydroxy-3-methyl-2-oxobutanoic acid (R05071, EC 1.1.1.86). Catalysed by ketol-acid reductoisomerase: A606_07185.
3. 3-Hydroxy-3-methyl-2-oxobutanoic acid <=> (R)-2,3-Dihydroxy-3-methylbutanoate. (R)-2,3-Dihydroxy-3-methylbutanoate + NADP+ <=> 3-Hydroxy-3-methyl-2-oxobutanoic acid + NADPH + H+ (R04440, EC 1.1.1.86). Catalysed by ketol-acid reductoisomerase: A606_07185.
* Alternative to steps 2-3: (S)-2-Acetolactate => (R)-2,3-Dihydroxy-3-methylbutanoate. (R)-2,3-Dihydroxy-3-methylbutanoate + NADP+ <=> (S)-2-Acetolactate + NADPH + H+ (R04439, EC 1.1.1.86). Catalysed by ketol-acid reductoisomerase: A606_07185.
4. (R)-2,3-Dihydroxy-3-methylbutanoate <=> 3-Methyl-2-oxobutanoic acid. (R)-2,3-Dihydroxy-3-methylbutanoate <=> 3-Methyl-2-oxobutanoic acid + H2O (R04441, EC 4.2.1.9). Catalysed by dihydroxy-acid dehydratase: A606_07210.
5. 3-Methyl-2-oxobutanoic acid <=> L-Valine. L-Valine + 2-Oxoglutarate <=> 3-Methyl-2-oxobutanoic acid + L-Glutamate (R01214, EC 2.6.1.42). Catalysed by branched-chain amino acid aminotransferase: A606_04475.
6. New starting compound: 2-Oxobutanoate <=> (S)-2-Aceto-2-hydroxybutanoate. Pyruvate + 2-Oxobutanoate <=> (S)-2-Aceto-2-hydroxybutanoate + CO2 (R08648, EC 2.2.1.6). Catalysed by acetolactate synthase I/II/III large subunit: A606_07195; acetolactate synthase I/III small subunit: ilvH.
7. (S)-2-Aceto-2-hydroxybutanoate <=> (R)-3-Hydroxy-3-methyl-2-oxopentanoate (R05069, EC 1.1.1.86). Catalysed by ketol-acid reductoisomerase: A606_07185.
8. (R)-3-Hydroxy-3-methyl-2-oxopentanoate <=> (R)-2,3-Dihydroxy-3-methylpentanoate. (R)-2,3-Dihydroxy-3-methylpentanoate + NADP+ <=> (R)-3-Hydroxy-3-methyl-2-oxopentanoate + NADPH + H+ (R05068, EC 1.1.1.86). Catalysed by ketol-acid reductoisomerase: A606_07185.
9. (R)-2,3-Dihydroxy-3-methylpentanoate <=> (S)-3-Methyl-2-oxopentanoic acid. (R)-2,3-Dihydroxy-3-methylpentanoate <=> (S)-3-Methyl-2-oxopentanoic acid + H2O (R05070, EC 4.2.1.9). Catalysed by dihydroxy-acid dehydratase: A606_07210.
10. (S)-3-Methyl-2-oxopentanoic acid <=> L-Isoleucine. L-Isoleucine + 2-Oxoglutarate <=> (S)-3-Methyl-2-oxopentanoic acid + L-Glutamate (R02199, EC 2.6.1.42). Catalysed by branched-chain amino acid aminotransferase: A606_04475.

Histidine biosynthesis, PRPP => histidine (module M00026, complete in this genome):
1. 5-Phospho-alpha-D-ribose 1-diphosphate <=> 1-(5-Phospho-D-ribosyl)-ATP. 1-(5-Phospho-D-ribosyl)-ATP + Diphosphate <=> ATP + 5-Phospho-alpha-D-ribose 1-diphosphate (R01071, EC 2.4.2.17). Catalysed by ATP phosphoribosyltransferase: hisG (A606_05585).
2. 1-(5-Phospho-D-ribosyl)-ATP <=> Phosphoribosyl-AMP. 1-(5-Phospho-D-ribosyl)-ATP + H2O <=> Phosphoribosyl-AMP + Diphosphate (R04035, EC 3.6.1.31). Catalysed by phosphoribosyl-ATP pyrophosphohydrolase: A606_05590.
3. Phosphoribosyl-AMP <=> 5-(5-Phospho-D-ribosylaminoformimino)-1-(5-phosphoribosyl)-imidazole-4-carboxamide. Phosphoribosyl-AMP + H2O <=> 5-(5-Phospho-D-ribosylaminoformimino)-1-(5-phosphoribosyl)-imidazole-4-carboxamide (R04037, EC 3.5.4.19). Catalysed by phosphoribosyl-AMP cyclohydrolase: A606_04890.
4. 5-(5-Phospho-D-ribosylaminoformimino)-1-(5-phosphoribosyl)-imidazole-4-carboxamide <=> N-(5'-Phospho-D-1'-ribulosylformimino)-5-amino-1-(5''-phospho-D-ribosyl)-4-imidazolecarboxamide (R04640, EC 5.3.1.16). Catalysed by phosphoribosyl isomerase A: A606_04875.
5. N-(5'-Phospho-D-1'-ribulosylformimino)-5-amino-1-(5''-phospho-D-ribosyl)-4-imidazolecarboxamide <=> D-erythro-1-(Imidazol-4-yl)glycerol 3-phosphate. N-(5'-Phospho-D-1'-ribulosylformimino)-5-amino-1-(5''-phospho-D-ribosyl)-4-imidazolecarboxamide + L-Glutamine <=> D-erythro-1-(Imidazol-4-yl)glycerol 3-phosphate + 1-(5'-Phosphoribosyl)-5-amino-4-imidazolecarboxamide + L-Glutamate (R04558, EC 4.3.2.10). Catalysed by imidazole glycerol-phosphate synthase subunit HisF: A606_04885; imidazole glycerol-phosphate synthase subunit HisH: hisH (A606_04870).
6. D-erythro-1-(Imidazol-4-yl)glycerol 3-phosphate <=> 3-(Imidazol-4-yl)-2-oxopropyl phosphate. D-erythro-1-(Imidazol-4-yl)glycerol 3-phosphate <=> 3-(Imidazol-4-yl)-2-oxopropyl phosphate + H2O (R03457, EC 4.2.1.19). Catalysed by imidazoleglycerol-phosphate dehydratase: hisB (A606_04860).
7. 3-(Imidazol-4-yl)-2-oxopropyl phosphate <=> L-Histidinol phosphate. L-Histidinol phosphate + 2-Oxoglutarate <=> 3-(Imidazol-4-yl)-2-oxopropyl phosphate + L-Glutamate (R03243, EC 2.6.1.9). Catalysed by histidinol-phosphate aminotransferase: A606_04855, A606_10865.
8. L-Histidinol phosphate <=> L-Histidinol. L-Histidinol phosphate + H2O <=> L-Histidinol + Orthophosphate (R03013, EC 3.1.3.15). Catalysed by histidinol-phosphatase: A606_02975.
9. L-Histidinol <=> L-Histidinal. L-Histidinol + NAD+ <=> L-Histidinal + NADH + H+ (R03012, EC 1.1.1.23). Catalysed by histidinol dehydrogenase: hisD (A606_04850).
10. L-Histidinal <=> L-Histidine. L-Histidinal + H2O + NAD+ <=> L-Histidine + NADH + H+ (R01163, EC 1.1.1.23). Catalysed by histidinol dehydrogenase: hisD.

C5 isoprenoid biosynthesis, mevalonate pathway (module M00095, complete in this genome):
1. Acetyl-CoA <=> Acetoacetyl-CoA. 2 Acetyl-CoA <=> CoA + Acetoacetyl-CoA (R00238, EC 2.3.1.16, 2.3.1.9). Catalysed by acetyl-CoA C-acetyltransferase: A606_00490, A606_01195, A606_05010.
2. Acetoacetyl-CoA + Acetyl-CoA <=> (S)-3-Hydroxy-3-methylglutaryl-CoA. (S)-3-Hydroxy-3-methylglutaryl-CoA + CoA <=> Acetyl-CoA + H2O + Acetoacetyl-CoA (R01978, EC 2.3.3.10). Catalysed by hydroxymethylglutaryl-CoA synthase: A606_07965.
3. (S)-3-Hydroxy-3-methylglutaryl-CoA <=> (R)-Mevalonate. (R)-Mevalonate + CoA + 2 NADP+ <=> (S)-3-Hydroxy-3-methylglutaryl-CoA + 2 NADPH + 2 H+ (R02082, EC 1.1.1.34). Catalysed by hydroxymethylglutaryl-CoA reductase (NADPH): A606_07960.
4. (R)-Mevalonate <=> (R)-5-Phosphomevalonate. ATP + (R)-Mevalonate <=> ADP + (R)-5-Phosphomevalonate (R02245, EC 2.7.1.36). Catalysed by mevalonate kinase: A606_03530.
5. (R)-5-Phosphomevalonate <=> (R)-5-Diphosphomevalonate. ATP + (R)-5-Phosphomevalonate <=> ADP + (R)-5-Diphosphomevalonate (R03245, EC 2.7.4.2). Catalysed by phosphomevalonate kinase: A606_03540.
6. (R)-5-Diphosphomevalonate <=> Isopentenyl diphosphate. ATP + (R)-5-Diphosphomevalonate <=> ADP + Orthophosphate + Isopentenyl diphosphate + CO2 (R01121, EC 4.1.1.33). Catalysed by diphosphomevalonate decarboxylase: A606_03535.
7. Isopentenyl diphosphate <=> Dimethylallyl diphosphate (R01123, EC 5.3.3.2). Catalysed by isopentenyl-diphosphate Delta-isomerase: A606_03545.

Glyoxylate cycle (module M00012, complete in this genome):
1. Acetyl-CoA + Oxaloacetate <=> Citrate. Citrate + CoA <=> Acetyl-CoA + H2O + Oxaloacetate (R00351, EC 2.3.3.1, 2.3.3.5). Catalysed by citrate synthase: gltA (A606_02835); 2-methylcitrate synthase: A606_02485.
2. Citrate <=> cis-Aconitate. Citrate <=> cis-Aconitate + H2O (R01325, EC 4.2.1.3). Catalysed by aconitate hydratase: A606_05660.
3. cis-Aconitate <=> Isocitrate. Isocitrate <=> cis-Aconitate + H2O (R01900, EC 4.2.1.3). Catalysed by aconitate hydratase: A606_05660.
4. Isocitrate <=> Glyoxylate. Isocitrate <=> Succinate + Glyoxylate (R00479, EC 4.1.3.1). Catalysed by isocitrate/methylisocitrate lyase: A606_10265.
5. Acetyl-CoA + Glyoxylate <=> (S)-Malate. (S)-Malate + CoA <=> Acetyl-CoA + H2O + Glyoxylate (R00472, EC 2.3.3.9). Catalysed by malate synthase: A606_10260.
6. (S)-Malate <=> Oxaloacetate. (S)-Malate + NAD+ <=> Oxaloacetate + NADH + H+ (R00342, EC 1.1.1.37). Catalysed by malate dehydrogenase: A606_03520.

Threonine biosynthesis, aspartate => homoserine => threonine (module M00018, complete in this genome):
1. L-Aspartate <=> 4-Phospho-L-aspartate. ATP + L-Aspartate <=> ADP + 4-Phospho-L-aspartate (R00480, EC 2.7.2.4). Catalysed by aspartate kinase: A606_10605.
2. 4-Phospho-L-aspartate <=> L-Aspartate 4-semialdehyde. L-Aspartate 4-semialdehyde + Orthophosphate + NADP+ <=> 4-Phospho-L-aspartate + NADPH + H+ (R02291, EC 1.2.1.11). Catalysed by aspartate-semialdehyde dehydrogenase: A606_10600.
3. L-Aspartate 4-semialdehyde <=> L-Homoserine. L-Homoserine + NAD+ <=> L-Aspartate 4-semialdehyde + NADH + H+ (R01773, EC 1.1.1.3). Catalysed by homoserine dehydrogenase: A606_07450. Alternatively: L-Homoserine + NADP+ <=> L-Aspartate 4-semialdehyde + NADPH + H+ (R01775, EC 1.1.1.3). Catalysed by homoserine dehydrogenase: A606_07450.
4. L-Homoserine <=> O-Phospho-L-homoserine. ATP + L-Homoserine <=> ADP + O-Phospho-L-homoserine (R01771, EC 2.7.1.39). Catalysed by homoserine kinase: A606_07445.
5. O-Phospho-L-homoserine <=> L-Threonine. O-Phospho-L-homoserine + H2O <=> L-Threonine + Orthophosphate (R01466, EC 4.2.3.1). Catalysed by threonine synthase: A606_06045.

Pantothenate biosynthesis, valine/L-aspartate => pantothenate (module M00119, complete in this genome):
1. L-Valine <=> 3-Methyl-2-oxobutanoic acid. Reaction R01214 (A606_04475), as in step 5 of module M00019.
2. 3-Methyl-2-oxobutanoic acid <=> 2-Dehydropantoate. 5,10-Methylenetetrahydrofolate + 3-Methyl-2-oxobutanoic acid + H2O <=> Tetrahydrofolate + 2-Dehydropantoate (R01226, EC 2.1.2.11). Catalysed by 3-methyl-2-oxobutanoate hydroxymethyltransferase: panB (A606_04335).
3. 2-Dehydropantoate <=> (R)-Pantoate. (R)-Pantoate + NADP+ <=> 2-Dehydropantoate + NADPH + H+ (R02472, EC 1.1.1.169). Catalysed by 2-dehydropantoate 2-reductase: A606_05375.
4. New starting compound: L-Aspartate <=> beta-Alanine. L-Aspartate <=> beta-Alanine + CO2 (R00489, EC 4.1.1.11, 4.1.1.15). Catalysed by aspartate 1-decarboxylase: A606_01990; glutamate decarboxylase: A606_11225.
5. (R)-Pantoate + beta-Alanine <=> Pantothenate. ATP + (R)-Pantoate + beta-Alanine <=> AMP + Diphosphate + Pantothenate (R02473, EC 6.3.2.1). Catalysed by pantoate--beta-alanine ligase: panC (A606_01985).

Leucine biosynthesis, 2-oxoisovalerate => 2-oxoisocaproate (module M00432, complete in this genome):
1. 3-Methyl-2-oxobutanoic acid + Acetyl-CoA <=> alpha-Isopropylmalate. alpha-Isopropylmalate + CoA <=> Acetyl-CoA + 3-Methyl-2-oxobutanoic acid + H2O (R01213, EC 2.3.3.13). Catalysed by 2-isopropylmalate synthase: A606_10635.
2. alpha-Isopropylmalate <=> (2R,3S)-3-Isopropylmalate. alpha-Isopropylmalate <=> 2-Isopropylmaleate + H2O (R03968, EC 4.2.1.33). Catalysed by 3-isopropylmalate/(R)-2-methylmalate dehydratase large subunit: A606_07065; 3-isopropylmalate/(R)-2-methylmalate dehydratase small subunit: leuD (A606_07060). Then: (2R,3S)-3-Isopropylmalate <=> 2-Isopropylmaleate + H2O (R04001, EC 4.2.1.33). Catalysed by 3-isopropylmalate/(R)-2-methylmalate dehydratase large subunit: A606_07065; 3-isopropylmalate/(R)-2-methylmalate dehydratase small subunit: leuD.
3. (2R,3S)-3-Isopropylmalate => 4-Methyl-2-oxopentanoate. (2R,3S)-3-Isopropylmalate + NAD+ <=> (2S)-2-Isopropyl-3-oxosuccinate + NADH + H+ (R04426, EC 1.1.1.85). Catalysed by 3-isopropylmalate dehydrogenase: A606_04975, A606_07150. Then: 4-Methyl-2-oxopentanoate + CO2 <=> (2S)-2-Isopropyl-3-oxosuccinate (R01652). Non-enzymatic.

dTDP-L-Rha biosynthesis, Glc-1P => dTDP-L-Rha (module M00793, complete in this genome):
1. D-Glucose 1-phosphate <=> dTDP-glucose. dTTP + D-Glucose 1-phosphate <=> Diphosphate + dTDP-glucose (R02328, EC 2.7.7.24). Catalysed by glucose-1-phosphate thymidylyltransferase: A606_10050.
2. dTDP-glucose <=> dTDP-4-oxo-6-deoxy-D-glucose. dTDP-glucose <=> dTDP-4-oxo-6-deoxy-D-glucose + H2O (R06513, EC 4.2.1.46). Catalysed by dTDP-glucose 4,6-dehydratase: A606_10060.
3. dTDP-4-oxo-6-deoxy-D-glucose <=> dTDP-4-dehydro-beta-L-rhamnose (R06514, EC 5.1.3.13). Catalysed by dTDP-4-dehydrorhamnose 3,5-epimerase: A606_10055.
4. dTDP-4-dehydro-beta-L-rhamnose <=> dTDP-L-rhamnose. dTDP-L-rhamnose + NADP+ <=> dTDP-4-dehydro-beta-L-rhamnose + NADPH + H+ (R02777, EC 1.1.1.133). Catalysed by dTDP-4-dehydrorhamnose reductase: A606_08785.

C10-C20 isoprenoid biosynthesis, bacteria (module M00364, complete in this genome):
1. Dimethylallyl diphosphate + Isopentenyl diphosphate <=> Geranyl diphosphate. Dimethylallyl diphosphate + Isopentenyl diphosphate <=> Diphosphate + Geranyl diphosphate (R01658, EC 2.5.1.1). Catalysed by geranylgeranyl diphosphate synthase, type I: A606_04605.
2. Geranyl diphosphate + Isopentenyl diphosphate <=> trans,trans-Farnesyl diphosphate. Geranyl diphosphate + Isopentenyl diphosphate <=> Diphosphate + trans,trans-Farnesyl diphosphate (R02003, EC 2.5.1.10). Catalysed by geranylgeranyl diphosphate synthase, type I: A606_04605.
3. trans,trans-Farnesyl diphosphate + Isopentenyl diphosphate <=> Geranylgeranyl diphosphate. trans,trans-Farnesyl diphosphate + Isopentenyl diphosphate <=> Diphosphate + Geranylgeranyl diphosphate (R02061, EC 2.5.1.29). Catalysed by geranylgeranyl diphosphate synthase, type I: A606_04605.

Cysteine biosynthesis, serine => cysteine (module M00021, complete in this genome):
1. L-Serine <=> O-Acetyl-L-serine. L-Serine + Acetyl-CoA <=> O-Acetyl-L-serine + CoA (R00586, EC 2.3.1.30). Catalysed by serine O-acetyltransferase: A606_02685.
2. O-Acetyl-L-serine + Hydrogen sulfide <=> L-Cysteine. O-Acetyl-L-serine + Hydrogen sulfide <=> L-Cysteine + Acetate (R00897, EC 2.5.1.47). Catalysed by cysteine synthase: A606_02690.

Heme biosynthesis, plants and bacteria, glutamate => heme (module M00121, partly present):
1. L-Glutamate <=> L-Glutamyl-tRNA(Glu). tRNA(Glu) + L-Glutamate + ATP <=> L-Glutamyl-tRNA(Glu) + Diphosphate + AMP (R05578, EC 6.1.1.17). Catalysed by glutamyl-tRNA synthetase: gltX (A606_07080), A606_10800.
2. L-Glutamyl-tRNA(Glu) <=> (S)-4-Amino-5-oxopentanoate. L-Glutamyl-tRNA(Glu) + NADPH + H+ <=> (S)-4-Amino-5-oxopentanoate + tRNA(Glu) + NADP+ (R04109, EC 1.2.1.70). Catalysed by glutamyl-tRNA reductase: hemA (A606_10135).
3. (S)-4-Amino-5-oxopentanoate <=> 5-Aminolevulinate. 5-Aminolevulinate <=> (S)-4-Amino-5-oxopentanoate (R02272, EC 5.4.3.8). Catalysed by glutamate-1-semialdehyde 2,1-aminomutase: A606_10090.
4. 5-Aminolevulinate <=> Porphobilinogen. 2 5-Aminolevulinate <=> Porphobilinogen + 2 H2O (R00036, EC 4.2.1.24). Catalysed by porphobilinogen synthase: A606_10110.
5. Porphobilinogen <=> Hydroxymethylbilane. 4 Porphobilinogen + H2O <=> Hydroxymethylbilane + 4 Ammonia (R00084, EC 2.5.1.61). Catalysed by hydroxymethylbilane synthase: A606_10130.
6. Hydroxymethylbilane <=> Uroporphyrinogen III. Hydroxymethylbilane <=> Uroporphyrinogen III + H2O (R03165, EC 4.2.1.75). Catalysed by uroporphyrinogen III methyltransferase / synthase: A606_10125.
7. Uroporphyrinogen III <=> Coproporphyrinogen III. Uroporphyrinogen III <=> Coproporphyrinogen III + 4 CO2 (R03197, EC 4.1.1.37). Catalysed by uroporphyrinogen decarboxylase: hemE (A606_06225).
8. Coproporphyrinogen III <=> Protoporphyrinogen IX. Reaction R03220 or R06895. No gene is listed for this step.
9. Protoporphyrinogen IX <=> Protoporphyrin. Protoporphyrinogen IX + 3 Oxygen <=> Protoporphyrin + 3 Hydrogen peroxide (R03222, EC 1.3.3.4). Catalysed by protoporphyrinogen/coproporphyrinogen III oxidase: A606_06220.
10. Protoporphyrin <=> Heme. Protoporphyrin + Fe2+ <=> Heme + 2 H+ (R00310, EC 4.98.1.1). Catalysed by protoporphyrin/coproporphyrin ferrochelatase: hemH (A606_10595).

Riboflavin biosynthesis, plants and bacteria, GTP => riboflavin/FMN/FAD (module M00125, partly present):
1. GTP <=> 2,5-Diamino-6-(5-phospho-D-ribosylamino)pyrimidin-4(3H)-one. GTP + 4 H2O <=> Formate + 2,5-Diamino-6-(5-phospho-D-ribosylamino)pyrimidin-4(3H)-one + 2 Orthophosphate (R00425, EC 3.5.4.25). Catalysed by 3,4-dihydroxy 2-butanone 4-phosphate synthase / GTP cyclohydrolase II: A606_05850.
2. 2,5-Diamino-6-(5-phospho-D-ribosylamino)pyrimidin-4(3H)-one <=> 5-Amino-6-(5'-phosphoribosylamino)uracil. 2,5-Diamino-6-(5-phospho-D-ribosylamino)pyrimidin-4(3H)-one + H2O <=> 5-Amino-6-(5'-phosphoribosylamino)uracil + Ammonia (R03459, EC 3.5.4.26). Catalysed by diaminohydroxyphosphoribosylaminopyrimidine deaminase / 5-amino-6-(5-phosphoribosylamino)uracil reductase: A606_05860.
3. 5-Amino-6-(5'-phosphoribosylamino)uracil <=> 5-Amino-6-(5'-phospho-D-ribitylamino)uracil. 5-Amino-6-(5'-phospho-D-ribitylamino)uracil + NADP+ <=> 5-Amino-6-(5'-phosphoribosylamino)uracil + NADPH + H+ (R03458, EC 1.1.1.193). Catalysed by diaminohydroxyphosphoribosylaminopyrimidine deaminase / 5-amino-6-(5-phosphoribosylamino)uracil reductase: A606_05860.
4. 5-Amino-6-(5'-phospho-D-ribitylamino)uracil <=> 5-Amino-6-(1-D-ribitylamino)uracil. Reaction R07280. No gene is listed for this step.
5. New starting compound: D-Ribulose 5-phosphate <=> L-3,4-Dihydroxybutan-2-one 4-phosphate. D-Ribulose 5-phosphate <=> L-3,4-Dihydroxybutan-2-one 4-phosphate + Formate (R07281, EC 4.1.99.12). Catalysed by 3,4-dihydroxy 2-butanone 4-phosphate synthase / GTP cyclohydrolase II: A606_05850.
6. 5-Amino-6-(1-D-ribitylamino)uracil + L-3,4-Dihydroxybutan-2-one 4-phosphate <=> 6,7-Dimethyl-8-(D-ribityl)lumazine. 5-Amino-6-(1-D-ribitylamino)uracil + L-3,4-Dihydroxybutan-2-one 4-phosphate <=> 6,7-Dimethyl-8-(D-ribityl)lumazine + 2 H2O + Orthophosphate (R04457, EC 2.5.1.78). Catalysed by 6,7-dimethyl-8-ribityllumazine synthase: ribH (A606_05845).
7. 6,7-Dimethyl-8-(D-ribityl)lumazine <=> Riboflavin. 2 6,7-Dimethyl-8-(D-ribityl)lumazine <=> Riboflavin + 5-Amino-6-(1-D-ribitylamino)uracil (R00066, EC 2.5.1.9). Catalysed by riboflavin synthase: A606_05855.
8. Riboflavin <=> FMN. ATP + Riboflavin <=> ADP + FMN (R00549, EC 2.7.1.26). Catalysed by riboflavin kinase / FMN adenylyltransferase: A606_06560.
9. FMN <=> FAD. ATP + FMN <=> Diphosphate + FAD (R00161, EC 2.7.7.2). Catalysed by riboflavin kinase / FMN adenylyltransferase: A606_06560.

Menaquinone biosynthesis, chorismate (+ polyprenyl-PP) => menaquinol (module M00116, partly present):
1. Chorismate <=> Isochorismate (R01717, EC 5.4.4.2). Catalysed by isochorismate synthase: A606_07095, A606_08110.
2. Isochorismate <=> 2-Succinyl-5-enolpyruvyl-6-hydroxy-3-cyclohexene-1-carboxylate. Isochorismate + 2-Oxoglutarate <=> 2-Succinyl-5-enolpyruvyl-6-hydroxy-3-cyclohexene-1-carboxylate + CO2 (R08165, EC 2.2.1.9). Catalysed by 2-succinyl-5-enolpyruvyl-6-hydroxy-3-cyclohexene-1-carboxylate synthase: A606_09995.
3. 2-Succinyl-5-enolpyruvyl-6-hydroxy-3-cyclohexene-1-carboxylate <=> (1R,6R)-6-Hydroxy-2-succinylcyclohexa-2,4-diene-1-carboxylate. Reaction R08166. No gene is listed for this step.
4. (1R,6R)-6-Hydroxy-2-succinylcyclohexa-2,4-diene-1-carboxylate <=> 2-Succinylbenzoate. 2-Succinylbenzoate + H2O <=> (1R,6R)-6-Hydroxy-2-succinylcyclohexa-2,4-diene-1-carboxylate (R04031, EC 4.2.1.113). Catalysed by o-succinylbenzoate synthase: A606_10005.
5. 2-Succinylbenzoate <=> 2-Succinylbenzoyl-CoA. ATP + 2-Succinylbenzoate + CoA <=> AMP + Diphosphate + 2-Succinylbenzoyl-CoA (R04030, EC 6.2.1.26). Catalysed by o-succinylbenzoate---CoA ligase: A606_10030.
6. 2-Succinylbenzoyl-CoA <=> 1,4-Dihydroxy-2-naphthoyl-CoA. 2-Succinylbenzoyl-CoA <=> 1,4-Dihydroxy-2-naphthoyl-CoA + H2O (R07263, EC 4.1.3.36). Catalysed by naphthoate synthase: A606_10010.
7. 1,4-Dihydroxy-2-naphthoyl-CoA <=> 1,4-Dihydroxy-2-naphthoate. 1,4-Dihydroxy-2-naphthoyl-CoA + H2O <=> 1,4-Dihydroxy-2-naphthoate + CoA (R07262, EC 3.1.2.28). Catalysed by 1,4-dihydroxy-2-naphthoyl-CoA hydrolase: A606_05315.
8. 1,4-Dihydroxy-2-naphthoate + all-trans-Polyprenyl diphosphate <=> Demethylmenaquinol. all-trans-Polyprenyl diphosphate + 1,4-Dihydroxy-2-naphthoate <=> Demethylmenaquinol + Diphosphate + CO2 (R10757, EC 2.5.1.74). Catalysed by 1,4-dihydroxy-2-naphthoate polyprenyltransferase: A606_10035.
9. Demethylmenaquinol <=> Menaquinol. Demethylmenaquinol + S-Adenosyl-L-methionine <=> Menaquinol + S-Adenosyl-L-homocysteine (R09736, EC 2.1.1.163). Catalysed by demethylmenaquinone methyltransferase / 2-methoxy-6-polyprenyl-1,4-benzoquinol methylase: ubiE (A606_09980).

Lysine biosynthesis, DAP aminotransferase pathway, aspartate => lysine (module M00527, partly present):
1. L-Aspartate <=> 4-Phospho-L-aspartate. Reaction R00480 (A606_10605), as in step 1 of module M00018.
2. 4-Phospho-L-aspartate <=> L-Aspartate 4-semialdehyde. Reaction R02291 (A606_10600), as in step 2 of module M00018.
3. L-Aspartate 4-semialdehyde <=> (2S,4S)-4-Hydroxy-2,3,4,5-tetrahydrodipicolinate. L-Aspartate 4-semialdehyde + Pyruvate <=> (2S,4S)-4-Hydroxy-2,3,4,5-tetrahydrodipicolinate + H2O (R10147, EC 4.3.3.7). Catalysed by 4-hydroxy-tetrahydrodipicolinate synthase: A606_06535.
4. (2S,4S)-4-Hydroxy-2,3,4,5-tetrahydrodipicolinate <=> 2,3,4,5-Tetrahydrodipicolinate. 2,3,4,5-Tetrahydrodipicolinate + NAD+ + H2O <=> (2S,4S)-4-Hydroxy-2,3,4,5-tetrahydrodipicolinate + NADH + H+ (R04198, EC 1.17.1.8). Catalysed by 4-hydroxy-tetrahydrodipicolinate reductase: A606_06545. Alternatively: 2,3,4,5-Tetrahydrodipicolinate + NADP+ + H2O <=> (2S,4S)-4-Hydroxy-2,3,4,5-tetrahydrodipicolinate + NADPH + H+ (R04199, EC 1.17.1.8). Catalysed by 4-hydroxy-tetrahydrodipicolinate reductase: A606_06545.
5. 2,3,4,5-Tetrahydrodipicolinate <=> LL-2,6-Diaminoheptanedioate. Reaction R07613. No gene is listed for this step.
6. LL-2,6-Diaminoheptanedioate <=> meso-2,6-Diaminoheptanedioate (R02735, EC 5.1.1.7). Catalysed by diaminopimelate epimerase: dapF (A606_06420).
7. meso-2,6-Diaminoheptanedioate <=> L-Lysine. meso-2,6-Diaminoheptanedioate <=> L-Lysine + CO2 (R00451, EC 4.1.1.20). Catalysed by diaminopimelate decarboxylase: A606_07455.

Shikimate pathway, phosphoenolpyruvate + erythrose-4P => chorismate (module M00022, partly present):
1. Phosphoenolpyruvate + D-Erythrose 4-phosphate <=> 2-Dehydro-3-deoxy-D-arabino-heptonate 7-phosphate. Phosphoenolpyruvate + D-Erythrose 4-phosphate + H2O <=> 2-Dehydro-3-deoxy-D-arabino-heptonate 7-phosphate + Orthophosphate (R01826, EC 2.5.1.54). Catalysed by 3-deoxy-7-phosphoheptulonate synthase: A606_04585.
2. 2-Dehydro-3-deoxy-D-arabino-heptonate 7-phosphate <=> 3-Dehydroquinate. 2-Dehydro-3-deoxy-D-arabino-heptonate 7-phosphate <=> 3-Dehydroquinate + Orthophosphate (R03083, EC 4.2.3.4). Catalysed by shikimate kinase / 3-dehydroquinate synthase: A606_05980.
3. 3-Dehydroquinate <=> 3-Dehydroshikimate. 3-Dehydroquinate <=> 3-Dehydroshikimate + H2O (R03084, EC 4.2.1.10). Catalysed by 3-dehydroquinate dehydratase II: A606_05975.
4. 3-Dehydroshikimate <=> Shikimate. Reaction R02413. No gene is listed for this step.
5. Shikimate <=> Shikimate 3-phosphate. ATP + Shikimate <=> ADP + Shikimate 3-phosphate (R02412, EC 2.7.1.71). Catalysed by shikimate kinase / 3-dehydroquinate synthase: A606_05980.
6. Shikimate 3-phosphate <=> 5-O-(1-Carboxyvinyl)-3-phosphoshikimate. Phosphoenolpyruvate + Shikimate 3-phosphate <=> Orthophosphate + 5-O-(1-Carboxyvinyl)-3-phosphoshikimate (R03460, EC 2.5.1.19). Catalysed by 3-phosphoshikimate 1-carboxyvinyltransferase: A606_08665.
7. 5-O-(1-Carboxyvinyl)-3-phosphoshikimate <=> Chorismate. 5-O-(1-Carboxyvinyl)-3-phosphoshikimate <=> Chorismate + Orthophosphate (R01714, EC 4.2.3.5). Catalysed by chorismate synthase: A606_05985.

Tryptophan biosynthesis, chorismate => tryptophan (module M00023, partly present):
1. Chorismate <=> Anthranilate. Chorismate + Ammonia <=> Anthranilate + Pyruvate + H2O (R00985, EC 4.1.3.27). Catalysed by anthranilate synthase component I: A606_04895. Alternatively: Chorismate + L-Glutamine <=> Anthranilate + Pyruvate + L-Glutamate (R00986, EC 4.1.3.27). Catalysed by anthranilate synthase component I: A606_04895.
2. Anthranilate <=> N-(5-Phospho-D-ribosyl)anthranilate. N-(5-Phospho-D-ribosyl)anthranilate + Diphosphate <=> Anthranilate + 5-Phospho-alpha-D-ribose 1-diphosphate (R01073, EC 2.4.2.18). Catalysed by anthranilate phosphoribosyltransferase: trpD (A606_04510).
3. N-(5-Phospho-D-ribosyl)anthranilate <=> 1-(2-Carboxyphenylamino)-1-deoxy-D-ribulose 5-phosphate (R03509, EC 5.3.1.24). Catalysed by phosphoribosyl isomerase A: A606_04875.
4. 1-(2-Carboxyphenylamino)-1-deoxy-D-ribulose 5-phosphate <=> Indoleglycerol phosphate. 1-(2-Carboxyphenylamino)-1-deoxy-D-ribulose 5-phosphate <=> Indoleglycerol phosphate + CO2 + H2O (R03508, EC 4.1.1.48). Catalysed by indole-3-glycerol phosphate synthase: trpC (A606_04905).
5. Indoleglycerol phosphate <=> L-Tryptophan. L-Serine + Indoleglycerol phosphate <=> L-Tryptophan + D-Glyceraldehyde 3-phosphate + H2O (R02722, EC 4.2.1.20). Catalysed by tryptophan synthase alpha chain: trpA (A606_04915); tryptophan synthase beta chain: A606_04910.

Ornithine-ammonia cycle (module M00978, partly present):
1. Ammonia <=> L-Glutamine. ATP + L-Glutamate + Ammonia <=> ADP + Orthophosphate + L-Glutamine (R00253, EC 6.3.1.2). Catalysed by glutamine synthetase: A606_04340, A606_04440.
2. L-Glutamine <=> Carbamoyl phosphate. 2 ATP + L-Glutamine + HCO3- + H2O <=> 2 ADP + Orthophosphate + L-Glutamate + Carbamoyl phosphate (R00575, EC 6.3.5.5). Catalysed by carbamoyl-phosphate synthase large subunit: carB (A606_05935); carbamoyl-phosphate synthase small subunit: A606_05940.
3. Carbamoyl phosphate <=> L-Citrulline. Carbamoyl phosphate + L-Ornithine <=> Orthophosphate + L-Citrulline (R01398, EC 2.1.3.3). Catalysed by ornithine carbamoyltransferase: A606_05100.
4. L-Citrulline <=> N-(L-Arginino)succinate. ATP + L-Citrulline + L-Aspartate <=> AMP + Diphosphate + N-(L-Arginino)succinate (R01954, EC 6.3.4.5). Catalysed by argininosuccinate synthase: A606_05110.
5. N-(L-Arginino)succinate <=> L-Arginine. N-(L-Arginino)succinate <=> Fumarate + L-Arginine (R01086, EC 4.3.2.1). Catalysed by argininosuccinate lyase: A606_05115.
6. L-Arginine <=> CO2 + Ammonia. Reaction R13308. No gene is listed for this step.

C5 isoprenoid biosynthesis, non-mevalonate pathway (module M00096, partly present):
1. D-Glyceraldehyde 3-phosphate + Pyruvate <=> 1-Deoxy-D-xylulose 5-phosphate. Pyruvate + D-Glyceraldehyde 3-phosphate <=> 1-Deoxy-D-xylulose 5-phosphate + CO2 (R05636, EC 2.2.1.7). Catalysed by 1-deoxy-D-xylulose-5-phosphate synthase: A606_06240.
2. 1-Deoxy-D-xylulose 5-phosphate <=> 2-C-Methyl-D-erythritol 4-phosphate. 2-C-Methyl-D-erythritol 4-phosphate + NADP+ <=> 1-Deoxy-D-xylulose 5-phosphate + NADPH + H+ (R05688, EC 1.1.1.267). Catalysed by 1-deoxy-D-xylulose-5-phosphate reductoisomerase: A606_06810.
3. 2-C-Methyl-D-erythritol 4-phosphate <=> 4-(Cytidine 5'-diphospho)-2-C-methyl-D-erythritol. Reaction R05633. No gene is listed for this step.
4. 4-(Cytidine 5'-diphospho)-2-C-methyl-D-erythritol <=> 2-Phospho-4-(cytidine 5'-diphospho)-2-C-methyl-D-erythritol. 4-(Cytidine 5'-diphospho)-2-C-methyl-D-erythritol + ATP <=> 2-Phospho-4-(cytidine 5'-diphospho)-2-C-methyl-D-erythritol + ADP (R05634, EC 2.7.1.148). Catalysed by 4-diphosphocytidyl-2-C-methyl-D-erythritol kinase: A606_08210.
5. 2-Phospho-4-(cytidine 5'-diphospho)-2-C-methyl-D-erythritol <=> 2-C-Methyl-D-erythritol 2,4-cyclodiphosphate. Reaction R05637. No gene is listed for this step.
6. 2-C-Methyl-D-erythritol 2,4-cyclodiphosphate <=> 1-Hydroxy-2-methyl-2-butenyl 4-diphosphate. Reaction R08689 or R10859. No gene is listed for this step.
7. 1-Hydroxy-2-methyl-2-butenyl 4-diphosphate <=> Isopentenyl diphosphate. Reaction R05884. No gene is listed for this step.
8. Isopentenyl diphosphate <=> Dimethylallyl diphosphate. Reaction R01123 (A606_03545), as in step 7 of module M00095.

Trehalose biosynthesis, D-glucose-1P => trehalose (module M00565, partly present):
1. D-Glucose 1-phosphate <=> ADP-glucose. ATP + D-Glucose 1-phosphate <=> Diphosphate + ADP-glucose (R00948, EC 2.7.7.27). Catalysed by glucose-1-phosphate adenylyltransferase: glgC (A606_02990).
2. ADP-glucose <=> Amylose. ADP-glucose + Amylose <=> ADP + Amylose (R02421, EC 2.4.1.21). Catalysed by starch synthase: glgA (A606_02985).
3. Amylose <=> Starch (R02110, EC 2.4.1.18). Catalysed by 1,4-alpha-glucan branching enzyme: A606_02995.
4. Starch <=> Maltodextrin. Starch + n H2O <=> (n+1) Maltodextrin (R11261, EC 3.2.1.68). Catalysed by isoamylase: A606_02980.
5. Maltodextrin <=> 1-alpha-D-[(1->4)-alpha-D-Glucosyl](n-1)-alpha-D-glucopyranoside. Reaction R01824. No gene is listed for this step.
6. 1-alpha-D-[(1->4)-alpha-D-Glucosyl](n-1)-alpha-D-glucopyranoside <=> alpha,alpha-Trehalose. Reaction R11256. No gene is listed for this step.

Phenylalanine biosynthesis, chorismate => phenylpyruvate => phenylalanine (module M00024, partly present):
1. Chorismate <=> Prephenate (R01715, EC 5.4.99.5). Catalysed by chorismate mutase: A606_08535.
2. Prephenate <=> Phenylpyruvate. Prephenate <=> Phenylpyruvate + H2O + CO2 (R01373, EC 4.2.1.51). Catalysed by prephenate dehydratase: A606_00895.
3. Phenylpyruvate <=> L-Phenylalanine. L-Phenylalanine + 2-Oxoglutarate <=> Phenylpyruvate + L-Glutamate (R00694, EC 2.6.1.9). Catalysed by histidinol-phosphate aminotransferase: A606_04855, A606_10865.

Zeaxanthin biosynthesis, lycopene => beta-carotene => zeaxanthin (module M01045, partly present):
1. Lycopene <=> gamma-Carotene (R05341, EC 5.5.1.19). Catalysed by lycopene beta-cyclase: A606_05690.
2. gamma-Carotene <=> beta-Carotene (R03824, EC 5.5.1.19). Catalysed by lycopene beta-cyclase: A606_05690.
3. beta-Carotene <=> beta-Cryptoxanthin. Reaction R07558. No gene is listed for this step.
4. beta-Cryptoxanthin <=> Zeaxanthin. Reaction R07559. No gene is listed for this step.

Further reactions:
* 3-Oxo-OPC8-CoA <=> OPC6-CoA. OPC6-CoA + Acetyl-CoA <=> CoA + 3-Oxo-OPC8-CoA (R07891, EC 2.3.1.16). Catalysed by acetyl-CoA acyltransferase: A606_00490.
* 3-Oxo-OPC6-CoA <=> OPC4-CoA. OPC4-CoA + Acetyl-CoA <=> CoA + 3-Oxo-OPC6-CoA (R07895, EC 2.3.1.16). Catalysed by acetyl-CoA acyltransferase: A606_00490.
* 3-Oxo-OPC4-CoA <=> (+)-7-Isojasmonic acid CoA. (+)-7-Isojasmonic acid CoA + Acetyl-CoA <=> CoA + 3-Oxo-OPC4-CoA (R07899, EC 2.3.1.16). Catalysed by acetyl-CoA acyltransferase: A606_00490.
* Geranylgeranyl diphosphate <=> Prephytoene diphosphate. 2 Geranylgeranyl diphosphate <=> Diphosphate + Prephytoene diphosphate (R02065, EC 2.5.1.32). Catalysed by 15-cis-phytoene synthase: A606_02390.
* Prephytoene diphosphate <=> 15-cis-Phytoene. Prephytoene diphosphate <=> Diphosphate + 15-cis-Phytoene (R04218, EC 2.5.1.32). Catalysed by 15-cis-phytoene synthase: A606_02390.
* 2-Phosphoglycolate <=> Glycolate. 2-Phosphoglycolate + H2O <=> Glycolate + Orthophosphate (R01334, EC 3.1.3.18). Catalysed by phosphoglycolate phosphatase: A606_04300.
* Glycolate + Oxygen <=> Glyoxylate + Hydrogen peroxide (R00475, EC 1.1.3.15). Catalysed by glycolate dehydrogenase FAD-linked subunit: A606_05560.
* Glycine <=> L-Serine. 5,10-Methylenetetrahydrofolate + Glycine + H2O <=> Tetrahydrofolate + L-Serine (R00945, EC 2.1.2.1). Catalysed by glycine hydroxymethyltransferase: glyA (A606_07875).
* Glycine <=> Ammonia. Glycine + Tetrahydrofolate + NAD+ <=> 5,10-Methylenetetrahydrofolate + Ammonia + CO2 + NADH + H+ (R01221, EC 1.4.1.27). Catalysed by glycine cleavage system P protein (glycine dehydrogenase): A606_01485; dihydrolipoyl dehydrogenase: A606_10270; glycine cleavage system T protein (aminomethyltransferase): gcvT (A606_01490); glycine cleavage system H protein: A606_01495.
* 2-Methoxy-6-all-trans-polyprenyl-1,4-benzoquinol <=> 5-Methoxy-2-methyl-3-(all-trans-polyprenyl)benzene-1,4-diol. S-Adenosyl-L-methionine + 2-Methoxy-6-all-trans-polyprenyl-1,4-benzoquinol <=> S-Adenosyl-L-homocysteine + 5-Methoxy-2-methyl-3-(all-trans-polyprenyl)benzene-1,4-diol (R09737, EC 2.1.1.201). Catalysed by demethylmenaquinone methyltransferase / 2-methoxy-6-polyprenyl-1,4-benzoquinol methylase: ubiE.
* D-Fructose 6-phosphate <=> D-Mannose 6-phosphate. D-Mannose 6-phosphate <=> D-Fructose 6-phosphate (R00772, EC 5.3.1.8). Catalysed by mannose-6-phosphate isomerase: A606_08750.
* D-Mannose 6-phosphate <=> D-Mannose 1-phosphate (R01818, EC 5.4.2.8). Catalysed by phosphomannomutase: manB (A606_08755), A606_08930.
* D-Mannose 1-phosphate <=> GDP-mannose. GTP + D-Mannose 1-phosphate <=> Diphosphate + GDP-mannose (R00885, EC 2.7.7.13). Catalysed by mannose-1-phosphate guanylyltransferase: A606_08775.
* Uroporphyrinogen III <=> Precorrin 2. 2 S-Adenosyl-L-methionine + Uroporphyrinogen III <=> 2 S-Adenosyl-L-homocysteine + Precorrin 2 (R03194, EC 2.1.1.107). Catalysed by uroporphyrin-III C-methyltransferase: A606_06630; uroporphyrinogen III methyltransferase / synthase: A606_10125.
* Anthraniloyl-CoA <=> 2-Methylquinolin-4-ol. Anthraniloyl-CoA + 2 Malonyl-CoA <=> 2-Methylquinolin-4-ol + 3 CO2 + 3 CoA (R12049, EC 2.3.1.-). Catalysed by acyl carrier protein: A606_04265.
* Indoleglycerol phosphate <=> Indole. Indoleglycerol phosphate <=> Indole + D-Glyceraldehyde 3-phosphate (R02340, EC 4.2.1.20). Catalysed by tryptophan synthase alpha chain: trpA; tryptophan synthase beta chain: A606_04910.
* L-Methionine <=> S-Adenosyl-L-methionine. Orthophosphate + Diphosphate + S-Adenosyl-L-methionine <=> ATP + L-Methionine + H2O (R00177, EC 2.5.1.6). Catalysed by S-adenosylmethionine synthetase: A606_05905.
* delta-Carotene <=> alpha-Carotene (R06962, EC 5.5.1.19). Catalysed by lycopene beta-cyclase: A606_05690.
* Fe-coproporphyrin III <=> Heme. Fe-coproporphyrin III + 2 Hydrogen peroxide <=> Heme + 2 CO2 + 4 H2O (R11522, EC 1.3.98.5). Catalysed by hydrogen peroxide-dependent heme synthase: A606_06215.
* L-Arogenate <=> L-Phenylalanine. L-Arogenate <=> L-Phenylalanine + H2O + CO2 (R00691, EC 4.2.1.51). Catalysed by prephenate dehydratase: A606_00895.
* trans,trans-Farnesyl diphosphate <=> di-trans,poly-cis-Undecaprenyl diphosphate. trans,trans-Farnesyl diphosphate + 8 Isopentenyl diphosphate <=> di-trans,poly-cis-Undecaprenyl diphosphate + 8 Diphosphate (R06447, EC 2.5.1.31). Catalysed by undecaprenyl diphosphate synthase: A606_04175.
* Acetyl-CoA <=> Malonyl-CoA. ATP + Acetyl-CoA + HCO3- <=> ADP + Orthophosphate + Malonyl-CoA (R00742, EC 6.4.1.2). Catalysed by acetyl-CoA/propionyl-CoA/long-chain acyl-CoA carboxylase, biotin carboxylase, biotin carboxyl carrier protein: A606_02745, A606_08905, A606_10725.
* Propanoyl-CoA + Acetyl-CoA <=> 2-Methylacetoacetyl-CoA. Propanoyl-CoA + Acetyl-CoA <=> CoA + 2-Methylacetoacetyl-CoA (R00927, EC 2.3.1.16). Catalysed by acetyl-CoA acyltransferase: A606_00490.
* cis-beta-D-Glucosyl-2-hydroxycinnamate <=> cis-2-Hydroxycinnamate. cis-beta-D-Glucosyl-2-hydroxycinnamate + H2O <=> cis-2-Hydroxycinnamate + D-Glucose (R04998, EC 3.2.1.21). Catalysed by beta-glucosidase: A606_00455.
* Acetaldehyde <=> Acetate. Acetaldehyde + NADP+ + H2O <=> Acetate + NADPH + H+ (R00711, EC 1.2.1.-). Catalysed by aldehyde dehydrogenase: A606_11560.
* Malonyl-CoA <=> Dodecanoyl-[acyl-carrier protein]. Malonyl-CoA + Acetyl-CoA <=> Dodecanoyl-[acyl-carrier protein] (R11671). Catalysed by 3-oxoacyl-[acyl-carrier protein] reductase: A606_04010, fabG (A606_05005).
* Pyruvate <=> Phosphoenolpyruvate. ATP + Pyruvate + H2O <=> AMP + Phosphoenolpyruvate + Orthophosphate (R00199, EC 2.7.9.2). Catalysed by pyruvate, water dikinase: A606_02665.
